One subsystem of AGORA2 Enterococcus faecalis CH116, a genome-scale metabolic model of Enterococcus faecalis CH116, version 2.01: 11 reactions and 9 genes.

1. NAD Kinase, EC 2.7.1.23
   ATP + NAD+ => ADP + H+ + NADP+  (cytosol)
   Genes: UMC_RS15805

2. NAD kinase (dTTP), EC 2.7.1.23
   dTTP + NAD+ => dTDP + H+ + NADP+  (cytosol)
   Genes: UMC_RS15805

3. NADH peroxidase
   Hydrogen peroxide + H+ + NADH => 2 H2O + NAD+  (cytosol)
   Genes: UMC_RS13020

4. Purine-Nucleoside Phosphorylase, EC 2.4.2.-, 2.4.2.1
   phosphate + N-Ribosylnicotinamide <=> H+ + Nicotinamide + alpha-D-Ribose 1-phosphate  (cytosol)
   Genes: (UMC_RS04760 or UMC_RS04765) or UMC_RS04760

5. nicotinamidase, EC 3.5.1.19
   H2O + Nicotinamide => Nicotinate + Ammonium  (cytosol)
   Genes: UMC_RS19115

6. NAPRTase, EC 2.4.2.11
   H+ + Nicotinate + 5-Phospho-alpha-D-ribose 1-diphosphate => Nicotinate D-ribonucleotide + Diphosphate  (cytosol)
   Genes: UMC_RS15595

7. Nicotinate-Nucleotide Adenylyltransferase, EC 2.7.7.1, 2.7.7.18
   ATP + H+ + Nicotinate D-ribonucleotide => Deamino-NAD+ + Diphosphate  (cytosol)
   Genes: 1158660.3.2687_4.peg

8. NAD synthase (nh3), EC 6.3.1.5, 6.3.5.1
   ATP + Deamino-NAD+ + Ammonium => AMP + H+ + NAD+ + Diphosphate  (cytosol)
   Genes: 1158660.3.2329.peg

9. Nicotinate-nucleotide dimethylbenzimidazole phosphoribosyltransferase, EC 2.4.2.21
   5,6-Dimethylbenzimidazole + Nicotinate D-ribonucleotide => N1-(5-Phospho-alpha-D-ribosyl)-5,6-dimethylbenzimidazole + H+ + Nicotinate  (cytosol)

10. nucleotide phosphatase, EC 2.4.2.1
   H+ + Nicotinate + alpha-D-Ribose 1-phosphate <=> Nicotinate D-ribonucleoside + phosphate  (cytosol)
   Genes: UMC_RS04765 or UMC_RS04760

11. Nicotinate D-Ribonucleotide Phosphohydrolase, EC 3.1.3.-, 3.1.3.5
   H2O + Nicotinate D-ribonucleotide => Nicotinate D-ribonucleoside + phosphate  (cytosol)
   Genes: UMC_RS04300

Genes: UMC_RS15805, 1158660.3.2329.peg, UMC_RS15595, UMC_RS19115, 1158660.3.2687_4.peg, UMC_RS04765, UMC_RS04760, UMC_RS13020, UMC_RS04300

Subsystem: NAD metabolism